One subsystem of Model Exported from COBRA Toolbox (emilpaulitz/PCM), a genome-scale metabolic model of an organism or community that the file does not name: 3 reactions.

1. L-asparagine hydro-lyase (3-cyanoalanine-forming), EC 3.5.5.4, 4.2.1.65
   H2O, water + 3-Cyano-L-alanine + 0.447474 prot_standard → L-Asparagine  (chloroplast)
   Rhea 15385, 15386; KEGG R01267; MetaNetX MNXR106897
   Note: Evidence and GPR from Uniprot or BRENDA

2. L-cysteine hydrogen-sulfide-lyase (adding HCN), EC 4.4.1.9
   Cysteine + Hydrogen cyanide + 0.447474 prot_standard → H+, proton + 3-Cyano-L-alanine + Hydrosulfide  (chloroplast)
   Rhea 17821, 17822; KEGG R03524; MetaNetX MNXR147877
   Note: Evidence and GPR from Uniprot or BRENDA

3. L-cysteine hydrogen-sulfide-lyase (adding HCN) (reversible), EC 4.4.1.9
   H+, proton + 3-Cyano-L-alanine + Hydrosulfide + 0.447474 prot_standard → Cysteine + Hydrogen cyanide  (chloroplast)
   Rhea 17821, 17822; KEGG R03524; MetaNetX MNXR147877
   Note: Evidence and GPR from Uniprot or BRENDA

Subsystem: MetaCyc:cyanide detoxification I